AGORA2 Pseudomonas aeruginosa UCBPP PA14: Pyruvate metabolism
Organism: Pseudomonas aeruginosa UCBPP PA14
28 reactions and 66 genes.
Reactions are grouped by the subsystem they have in other AGORA2 strains.

1. aldehyde dehydrogenase (aminoacetaldehyde, nad[c]) (AACGLYDH), EC 1.2.1.3
   Aminoacetaldehyde + Water + Nicotinamide adenine dinucleotide ⇌ Glycine + 2 proton + Nicotinamide adenine dinucleotide - reduced  (cytoplasm)
   Genes: WP_011666692.1 or WP_003088965.1 or WP_003137624.1 or WP_003139583.1 or WP_016254122.1 or WP_003084042.1 or WP_003136252.1 or WP_003101377.1 or WP_003101230.1 or WP_003140152.1 or PA14_RS28575 or PA14_RS03925 or PA14_RS15780 or PA14_RS01945 or PA14_RS04780 or PA14_RS01080 or WP_009313359.1 or WP_003139360.1 or WP_003141686.1

2. acetaldehyde dehydrogenase (acetylating) (ACALD), EC 1.2.1.10
   Acetaldehyde + Coenzyme A + Nicotinamide adenine dinucleotide ⇌ Acetyl-CoA + proton + Nicotinamide adenine dinucleotide - reduced  (cytoplasm)
   Genes: PA14_RS15745

3. Acetyl-CoA:carbon-dioxide ligase (ADP-forming) (ACCOACL), EC 6.4.1.2
   Acetyl-CoA + Carboxybiotin-carboxyl-carrier protein → Holocarboxylase (biotin covalent bound to Lys residue of apoC) + Malonyl-CoA  (cytoplasm)
   Genes: PA14_RS09670 and PA14_RS06930

4. phosphotransacetylase (PTAr), EC 2.3.1.8
   Acetyl-CoA + hydrogenphosphate ⇌ Acetyl phosphate + Coenzyme A  (cytoplasm)
   Genes: PA14_RS21765 or WP_003085813.1

5. acetate kinase (ACKr), EC 2.7.2.1
   Acetate + ATP ⇌ Acetyl phosphate + ADP  (cytoplasm)
   Genes: WP_003085814.1 or PA14_RS21760

6. acylphosphatase (2) (ACYP_2), EC 3.6.1.7
   Acetyl phosphate + Water → Acetate + proton + hydrogenphosphate  (cytoplasm)
   Genes: PA14_RS21135

7. Pyrophosphate:acetate phosphotransferase (PPIACPT)
   Acetate + Diphosphate → Acetyl phosphate + hydrogenphosphate  (cytoplasm)
   Genes: WP_003096199.1 or PA14_RS27865

8. Acyl-CoA hydrolase (ACOAH)
   Acyl coenzyme A + Water ⇌ R total + Coenzyme A + 2 proton  (cytoplasm)
   Genes: PA14_RS11945 or PA14_RS06415 or PA14_RS29640

9. (R)-Acetoin racemase (ACTNR)
   (R)-Acetoin ⇌ (S)-Acetoin  (cytoplasm)
   Genes: WP_003085122.1 or PA14_RS03165

10. 2-Oxogluterate synthase (AKGS), EC 1.2.4.2, 1.8.1.4, 2.3.1.61
   Carbon dioxide + Nicotinamide adenine dinucleotide - reduced + Succinyl-CoA → 2-Oxoglutarate + Coenzyme A + Nicotinamide adenine dinucleotide  (cytoplasm)
   Genes: PA14_RS17870 or PA14_RS17860 or PA14_RS17865

11. alcohol dehydrogenase (glycerol) (ALCD19), EC 1.1.1.1
   D-Glyceraldehyde + proton + Nicotinamide adenine dinucleotide - reduced ⇌ Glycerol + Nicotinamide adenine dinucleotide  (cytoplasm)
   Genes: WP_003086539.1 or PA14_RS29170 or PA14_RS20130 or PA14_RS14310 or WP_003137578.1 or WP_003139438.1 or WP_003141908.1 or WP_003121899.1 or PA14_RS27935 or PA14_RS15745

12. 2-Hydroxyethylenedicarboxylate hydro-lyase (HEDCHL)
   enol-Oxaloacetate ⇌ Acetylenedicarboxylate + Water  (cytoplasm)
   Genes: WP_003133501.1

13. acetylenedicarboxylate carboxy-lyase (pyruvate-forming) (ACTLDCCL)
   Acetylenedicarboxylate + Water + proton ⇌ Carbon dioxide + Pyruvate  (cytoplasm)
   Genes: WP_003133501.1

14. 2-aceto-2-hydroxybutanoate synthase (ACHBS), EC 2.2.1.6
   2-Oxobutanoate + proton + Pyruvate → (S)-2-Aceto-2-hydroxybutanoate + Carbon dioxide  (cytoplasm)
   Genes: WP_003093568.1

15. D-Lactate Dehydrogenase (LDH_D), EC 1.1.1.28
   D-lactate + Nicotinamide adenine dinucleotide ⇌ proton + Nicotinamide adenine dinucleotide - reduced + Pyruvate  (cytoplasm)
   Genes: PA14_RS21280 or PA14_RS21280

16. pyruvaldehyde NAD oxidoreductase (MTHGXLDH)
   Water + methylglyoxal + Nicotinamide adenine dinucleotide ⇌ 2 proton + Nicotinamide adenine dinucleotide - reduced + Pyruvate  (cytoplasm)
   Genes: WP_011666666.1 or WP_003110830.1

17. pyruvate oxidase (POX), EC 1.2.2.2
   Water + Pyruvate + Ubiquinone-8 → Acetate + Carbon dioxide + Ubiquinol-8  (cytoplasm)
   Genes: PA14_RS28500

18. Lactaldehyde Dehydrogenase (LCADi), EC 1.2.1.22
   Water + (S)-lactaldehyde + Nicotinamide adenine dinucleotide → 2 proton + L-lactate + Nicotinamide adenine dinucleotide - reduced  (cytoplasm)
   Genes: PA14_RS20740

19. L-Lactate dehydrogenase, irreversible (L_LACD)
   2 Ferricytochrome c + L-lactate → 2 Ferrocytochrome C + 2 proton + Pyruvate  (cytoplasm)
   Genes: PA14_RS13805 or PA14_RS25795

20. L-Lactate dehydrogenase (ubiquinone) (L_LACD2), EC 1.1.2.3
   L-lactate + Ubiquinone-8 → Pyruvate + Ubiquinol-8  (cytoplasm)
   Genes: PA14_RS13805 or PA14_RS25795

21. L-Lactate dehydrogenase (menaquinone) (L_LACD3), EC 1.1.2.3
   L-lactate + Menaquinone 8 → Menaquinol 8 + Pyruvate  (cytoplasm)
   Genes: PA14_RS25795 or PA14_RS13805

22. Lactaldehyde Dehydrogenase (LCADi_D), EC 1.2.1.23
   Water + (R)-lactaldehyde + Nicotinamide adenine dinucleotide → 2 proton + D-lactate + Nicotinamide adenine dinucleotide - reduced  (cytoplasm)
   Genes: WP_003110830.1 or WP_011666666.1

23. D-Lactate dehydrogenase irreversible (D_LACD), EC 1.1.2.4, 1.1.2.5
   2 Ferricytochrome c + D-lactate → 2 Ferrocytochrome C + 2 proton + Pyruvate  (cytoplasm)
   Genes: PA14_RS21280

24. D-lactate dehydrogenase (LDH_D2), EC 1.1.2.4
   D-lactate + Ubiquinone-8 → Pyruvate + Ubiquinol-8  (cytoplasm)
   Genes: PA14_RS21280

25. Malic Enzyme (NADP) (ME2), EC 1.1.1.40
   L-malate + Nicotinamide adenine dinucleotide phosphate → Carbon dioxide + Nicotinamide adenine dinucleotide phosphate - reduced + Pyruvate  (cytoplasm)
   Genes: PA14_RS27215

26. phosphoenolpyruvate carboxylase (PPC), EC 4.1.1.31
   Carbon dioxide + Water + Phosphoenolpyruvate → proton + Oxaloacetate + hydrogenphosphate  (cytoplasm)
   Genes: PA14_RS06690 or WP_003137972.1

27. Hydroxyacylglutathione Hydrolase (GLYOX), EC 3.1.2.6
   Water + (R)-S-lactoylglutathionate(1-) → Reduced glutathione + proton + D-lactate  (cytoplasm)
   Genes: WP_003087949.1 or PA14_RS16650

28. Lactoylglutathione Lyase (LGTHL), EC 4.4.1.5
   Reduced glutathione + methylglyoxal → (R)-S-lactoylglutathionate(1-)  (cytoplasm)
   Genes: WP_003141835.1 or PA14_RS27535 or WP_003110007.1 or WP_003098430.1 or PA14_RS07515 or PA14_RS22470